One subsystem of M13_S155.asm1 (Gibbons-Lab/2023_cdiff_venturelli), a genome-scale metabolic model of an organism or community that the file does not name: 10 reactions and 10 genes.
The model file names no subsystems; reactions are grouped by the subsystem or pathway that their identifiers have in BiGG, VMH, KEGG or MetaCyc, so a group may be only a fragment of its pathway.

1. A6PAG
   ATP + D-Galactose => ADP + D-Galactose 6-phosphate + H+  (cytosol)
   Genes: M13_S155_k141_143_163

2. A6PAG2
   ATP + Beta D-Galactose => ADP + D-Galactose 6-phosphate + H+  (cytosol)
   Genes: M13_S155_k141_143_163

3. ABFPT2
   ATP + Beta-D-fructose => ADP + D-Fructose 6-phosphate + H+  (cytosol)

4. CD6P
   CTP + D-Fructose 6-phosphate => CDP + D-Fructose 1,6-bisphosphate + H+  (cytosol)
   Genes: M13_S155_k141_31_6 or M13_S155_k141_53_186

5. ID6P
   D-Fructose 6-phosphate + ITP => D-Fructose 1,6-bisphosphate + H+ + IDP  (cytosol)
   Genes: M13_S155_k141_31_6 or M13_S155_k141_53_186

6. UTP:D-fructose-6-phosphate 1-phosphotransferase EC:2.7.1.11
   D-Fructose 6-phosphate + UTP => D-Fructose 1,6-bisphosphate + H+ + UDP  (cytosol)
   Genes: M13_S155_k141_31_6 or M13_S155_k141_53_186
   MetaNetX MNXR105312

7. DGAK
   Alpha D-glucose => D-Fructose  (cytosol)
   Genes: M13_S155_k141_84_157

8. D Fructose 1 phosphate D glyceraldehyde 3 phosphate lyase, EC 4.1.2.13
   D-Fructose 1-phosphate <=> Dihydroxyacetone phosphate + D-Glyceraldehyde  (cytosol)
   Genes: M13_S155_k141_100_56 or M13_S155_k141_31_32
   Rhea 30851, 30852; KEGG R02568; MetaNetX MNXR99460

9. Mannose 1 phosphate guanylyltransferase, EC 2.7.7.13
   GTP + H+ + D-Mannose 1-phosphate => GDP-D-mannose + Diphosphate  (cytosol)
   Genes: M13_S155_k141_85_62
   Rhea 15229, 15230; KEGG R00885; MetaNetX MNXR101375

10. D sorbitol dehydrogenase  D fructose producing, EC 1.1.1.14, 1.1.1.15
   NAD+ + D-Sorbitol => D-Fructose + H+ + NADH  (cytosol)
   Genes: M13_S155_k141_100_109 or M13_S155_k141_134_239 or M13_S155_k141_134_39
   Rhea 33031, 33032; KEGG R00875; MetaNetX MNXR104283

Genes: M13_S155_k141_143_163, M13_S155_k141_31_6, M13_S155_k141_53_186, M13_S155_k141_84_157, M13_S155_k141_100_56, M13_S155_k141_31_32, M13_S155_k141_85_62, M13_S155_k141_100_109, M13_S155_k141_134_239, M13_S155_k141_134_39

Subsystem: Fructose and mannose metabolism